One subsystem of AGORA2 Streptococcus pneumoniae GA52612, a genome-scale metabolic model of Streptococcus pneumoniae GA52612, version 2.01: 4 reactions and 2 genes.

1. L-Glutamate 5-Semialdehyde Dehydratase (Spontaneous)
   L-Glutamate 5-semialdehyde => 1-Pyrroline-5-carboxylate + H2O + H+  (cytosol)

2. ornithine carbamoyltransferase, EC 2.1.3.3
   Carbamoyl phosphate + Ornithine <=> L-citrulline + H+ + phosphate  (cytosol)
   Genes: 760858.3.2034_21.peg

3. Ornithine Decarboxylase, EC 4.1.1.17
   H+ + Ornithine => CO2 + Putrescine  (cytosol)

4. Spermidine Synthase, EC 2.5.1.16
   S-Adenosylmethioninamine + Putrescine => 5-Methylthioadenosine + H+ + Spermidine  (cytosol)
   Genes: CN19_RS07180

Genes: 760858.3.2034_21.peg, CN19_RS07180

Subsystem: Urea cycle